AGORA2 Helicobacter pylori HP260Bi: Phenylpropanoid biosynthesis
Organism: Helicobacter pylori HP260Bi
4 reactions and 2 genes.
Reactions are grouped by the subsystem they have in other AGORA2 strains.

reaction | equation | compartment | EC | gene rule | PMID
CALDHOR: Coniferyl aldehyde:NADP oxidoreductase | Coniferaldehyde + H2O + NADP+ ⇌ Ferulate + 2 H+ + NADPH | cytoplasm | - | HMPREF1452_RS07665 or WP_000418335.1 | -
CALDOR: Coniferyl aldehyde:NAD oxidoreductase | Coniferaldehyde + H2O + NAD+ ⇌ Ferulate + 2 H+ + NADH | cytoplasm | - | HMPREF1452_RS07665 or WP_000418335.1 | -
SALDOR: sinapoyl aldehyde:NADP oxidoreductase | H2O + NADP+ + Sinapaldehyde ⇌ 2 H+ + NADPH + Sinapate | cytoplasm | - | HMPREF1452_RS07665 or WP_000418335.1 | -
SPLALDOR: sinapoyl aldehyde:NAD oxidoreductase | H2O + NAD+ + Sinapaldehyde ⇌ 2 H+ + NADH + Sinapate | cytoplasm | - | HMPREF1452_RS07665 or WP_000418335.1 | -

Genes: HMPREF1452_RS07665, WP_000418335.1